Fatty Acid Metabolism in Lacticaseibacillus casei
Subsystem of Lactobacillus casei (jmcamza/biotech-strains-gems), a genome-scale metabolic model of Lacticaseibacillus casei. It holds 4 reactions.
The model file names no subsystems; reactions are grouped by the subsystem or pathway that their identifiers have in BiGG, VMH, KEGG or MetaCyc, so a group may be only a fragment of its pathway.

1. FAO10
   ATP + 9 Coenzyme A + 7 Flavin adenine dinucleotide oxidized + 8 H2O + 8 Nicotinamide adenine dinucleotide + Octadecenoate (n-C18:1) → 9 Acetyl-CoA + AMP + 7 Flavin adenine dinucleotide reduced + 8 H+ + 8 Nicotinamide adenine dinucleotide - reduced + Diphosphate  (cytosol)

2. Fatty acid synthase  n C140 (FAS140), EC 2.3.1.85
   Dodecanoate (n-C12:0) + 3 H+ + Malonyl-CoA + 2 Nicotinamide adenine dinucleotide phosphate - reduced → CO2 + Coenzyme A + H2O + 2 Nicotinamide adenine dinucleotide phosphate + Tetradecanoate (n-C14:0)  (cytosol)

3. Fatty acid synthase  n C180 (FAS180), EC 2.3.1.85
   3 H+ + Hexadecanoate (n-C16:0) + Malonyl-CoA + 2 Nicotinamide adenine dinucleotide phosphate - reduced → CO2 + Coenzyme A + H2O + 2 Nicotinamide adenine dinucleotide phosphate + Octadecanoate (n-C18:0)  (cytosol)

4. PLCD
   H2O + Phosphatidyl 1D myo inositol → 1,2-Diacyl-sn-glycerol (dihexadecanoyl, n-C16:0) + H+ + 1D-myo-Inositol 1-phosphate  (cytosol)